Steroid metabolism in an organism or community that the file does not name
Subsystem of HMR_ecModel (SysBioChalmers/EnzymeConstrained_humanModels), a genome-scale metabolic model of an organism or community that the file does not name. It holds 3 reactions.
The model file names no subsystems; reactions are grouped by the subsystem or pathway that their identifiers have in BiGG, VMH, KEGG or MetaCyc, so a group may be only a fragment of its pathway.

reaction | equation | compartment | EC | gene rule | PMID
HMR_1926 | cholesterol-STAR → cholesterol + STAR | mitochondria | - | - | -
Transferred to 1.3.1.30 And 1.3.1.22 | 5alpha-pregnane-3,20-dione + NADP+ → H+ + NADPH + progesterone | cytosol | 1.3.1.30 | - | -
(reversible) | H+ + NADPH + progesterone → 5alpha-pregnane-3,20-dione + NADP+ | cytosol | 1.3.1.30 | - | -